CP022562 (sDiegoMart/coralme): Pentose phosphate pathway
Organism: an organism or community that the file does not name
10 reactions and 10 genes.
The model file names no subsystems; reactions are grouped by the subsystem or pathway that their identifiers have in BiGG, VMH, KEGG or MetaCyc, so a group may be only a fragment of its pathway.

- D-Glucose 6-phosphate ⇌ Beta D glucose 6 phosphate in the cytosol. Glucose 6 phosphate isomerase (EC 5.1.3.15, 5.3.1.9), encoded by G_PA14_62620. MetaNetX MNXR99909.
- NADP+ + Beta D glucose 6 phosphate → H+ + NADPH + 6-phospho-D-glucono-1,5-lactone in the cytosol. Beta-D-Glucose-6-phosphate NADP+ 1-oxoreductase (EC 1.1.1.363, 1.1.1.49), encoded by G_PA14_23070 or G_PA14_71800. KEGG R02736; MetaNetX MNXR99903.
- H2O + 6-phospho-D-glucono-1,5-lactone → H+ + 6-Phospho-D-gluconate in the cytosol. 6-phosphogluconolactonase (EC 3.1.1.31), encoded by G_PA14_23080. Rhea 12556, 12557; KEGG R02035; MetaNetX MNXR102539.
- 6-Phospho-D-gluconate → H2O + 2-Dehydro-3-deoxy-D-gluconate 6-phosphate in the cytosol. 6-phosphogluconate dehydratase (EC 4.2.1.12), encoded by G_PA14_22910. Rhea 17277, 17278; KEGG R02036; MetaNetX MNXR97898.
- 2-Dehydro-3-deoxy-D-gluconate 6-phosphate → Pyruvate + Glyceraldehyde 3-phosphate in the cytosol. 2-dehydro-3-deoxy-phosphogluconate aldolase (EC 4.1.2.14, 4.1.2.55, 4.1.3.42), encoded by G_PA14_23090. Rhea 17089, 17090; KEGG R05605; MetaNetX MNXR97897.
- Glyceraldehyde 3-phosphate + Sedoheptulose 7-phosphate ⇌ D-Fructose 6-phosphate + D-Erythrose 4-phosphate in the cytosol. Transaldolase (EC 2.2.1.2), encoded by G_PA14_27960. Rhea 17053, 17054; KEGG R01827; MetaNetX MNXR104715.
- D-Erythrose 4-phosphate + D-Xylulose 5-phosphate ⇌ D-Fructose 6-phosphate + Glyceraldehyde 3-phosphate in the cytosol. Transketolase (EC 2.2.1.1), encoded by G_PA14_07130. Rhea 27626, 27627; KEGG R01830; MetaNetX MNXR104869.
- Alpha-D-Ribose 5-phosphate + D-Xylulose 5-phosphate ⇌ Glyceraldehyde 3-phosphate + Sedoheptulose 7-phosphate in the cytosol. Transketolase (EC 2.2.1.1), encoded by G_PA14_07130. MetaNetX MNXR104868.
- Alpha-D-Ribose 5-phosphate ⇌ D-Ribulose 5-phosphate in the cytosol. Ribose-5-phosphate isomerase (EC 5.3.1.6), encoded by G_PA14_04310. MetaNetX MNXR104084.
- D-Ribulose 5-phosphate ⇌ D-Xylulose 5-phosphate in the cytosol. Ribulose 5-phosphate 3-epimerase (EC 5.1.3.1), encoded by G_PA14_07910. Rhea 13677, 13678; KEGG R01529; MetaNetX MNXR104083.

Genes: G_PA14_23090, G_PA14_22910, G_PA14_23070, G_PA14_71800, G_PA14_62620, G_PA14_23080, G_PA14_07910, G_PA14_04310, G_PA14_27960, G_PA14_07130